One subsystem of AGORA2 Lactobacillus acidophilus NCFM, a genome-scale metabolic model of Lactobacillus acidophilus NCFM, version 2.01: 5 reactions and 6 genes.
Reactions are grouped by the subsystem they have in other AGORA2 strains.

reaction | equation | compartment | EC | gene rule | PMID
Ferroxidase | 4 Fe2+ + 4 H+ + O2 => 4 Fe3+ + 2 H2O | cytoplasm | 1.16.3.1 | 272621.20.peg.529 | -
GTP diphosphokinase | ATP + GTP => AMP + Guanosine 3-diphosphate 5-triphosphate + H+ | cytoplasm | 2.7.6.5 | 272621.20.peg.900 or 272621.20.peg.629 or 272621.20.peg.1378 | -
Riboflavin Kinase | ATP + Riboflavin => ADP + FMN + H+ | cytoplasm | 2.7.1.26 | 272621.20.peg.1207 and 272621.20.peg.1207 | -
FMN Adenylyltransferase | ATP + FMN + H+ => FAD + Diphosphate | cytoplasm | 2.7.7.2 | 272621.20.peg.1207 and 272621.20.peg.1207 | -
FMN reductase | FMN + H+ + NADPH => Reduced FMN + NADP+ | cytoplasm | 1.5.1.29 | 272621.20.peg.461 | -

Genes: 272621.20.peg.529, 272621.20.peg.1207, 272621.20.peg.461, 272621.20.peg.900, 272621.20.peg.629, 272621.20.peg.1378

Subsystem: Vitamin B2 metabolism